One subsystem of AGORA2 Enterococcus faecalis Merz151, a genome-scale metabolic model of Enterococcus faecalis Merz151, version 2.01: 18 reactions and 2 genes.

reaction | equation | compartment | EC | gene rule | PMID
Hydrolysis of L-alanyl-L-aspartate | L-alanyl-L-aspartate + H2O ⇌ L-alanine + L-aspartate | cytosol | 3.4.11.23 | WOE_RS14120 or WOE_RS08880 | -
Hydrolysis of L-alanyl-L-glutamine | L-alanyl-L-glutamine + H2O ⇌ L-alanine + L-glutamine | cytosol | 3.4.11.23 | WOE_RS14120 or WOE_RS08880 | -
Hydrolysis of L-alanyl-L-glutamate | L-alanyl-L-glutamate + H2O ⇌ L-alanine + L-glutamate | cytosol | 3.4.11.23 | WOE_RS14120 or WOE_RS08880 | -
Hydrolysis of L-alanylglycine | L-alanylglycine + H2O ⇌ L-alanine + Glycine | cytosol | 3.4.11.23 | WOE_RS14120 or WOE_RS08880 | -
Hydrolysis of L-alanyl-L-histidine | L-alanyl-L-histidine + H2O ⇌ L-alanine + L-histidine | cytosol | 3.4.11.23 | WOE_RS14120 or WOE_RS08880 | -
Hydrolysis of L-alanyl-L-leucine | L-alanyl-L-leucine + H2O ⇌ L-alanine + L-leucine | cytosol | 3.4.11.23 | WOE_RS14120 or WOE_RS08880 | -
Hydrolysis of L-alanyl-L-threonine | L-alanyl-L-threonine + H2O ⇌ L-alanine + L-threonine | cytosol | 3.4.11.23 | WOE_RS14120 or WOE_RS08880 | -
Hydrolysis of L-methionyl-L-alanine | H2O + L-methionyl-L-alanine ⇌ L-alanine + L-methionine | cytosol | 3.4.11.23 | WOE_RS14120 or WOE_RS08880 | -
Hydrolysis of Glycyl-L-methionine | Glycyl-L-methionine + H2O ⇌ Glycine + L-methionine | cytosol | 3.4.11.23 | WOE_RS14120 or WOE_RS08880 | -
Hydrolysis of Glycyl-L-asparagine | Glycyl-L-asparagine + H2O ⇌ L-asparagine + Glycine | cytosol | 3.4.11.23 | WOE_RS14120 or WOE_RS08880 | -
Hydrolysis of Glycyl-L-aspartate | Glycyl-L-aspartate + H2O ⇌ L-aspartate + Glycine | cytosol | 3.4.11.23 | WOE_RS14120 or WOE_RS08880 | -
Hydrolysis of Glycyl-L-glutamine | Glycyl-L-glutamine + H2O ⇌ L-glutamine + Glycine | cytosol | 3.4.11.23 | WOE_RS14120 or WOE_RS08880 | -
Hydrolysis of Glycyl-L-glutamate | Glycyl-L-glutamate + H2O ⇌ L-glutamate + Glycine | cytosol | 3.4.11.23 | WOE_RS14120 or WOE_RS08880 | -
Hydrolysis of Glycylleucine | Glycylleucine + H2O ⇌ Glycine + L-leucine | cytosol | 3.4.11.2 | WOE_RS14120 or WOE_RS08880 | -
Hydrolysis of Glycylphenylalanine | Glycylphenylalanine + H2O ⇌ Glycine + L-phenylalanine | cytosol | 3.4.11.2 | WOE_RS14120 or WOE_RS08880 | -
Hydrolysis of Prolylglycine | Glycylproline + H2O ⇌ Glycine + L-proline | cytosol | 3.4.13.18 | WOE_RS14120 or WOE_RS08880 | -
Hydrolysis of Glycyl-L-tyrosine | Glycyl-L-tyrosine + H2O ⇌ Glycine + L-tyrosine | cytosol | 3.4.11.23 | WOE_RS14120 or WOE_RS08880 | -
Gly-Cys aminopeptidase | Gly-Cys + H2O → L-cysteine + Glycine | cytosol | - | WOE_RS14120 or WOE_RS08880 | -

Genes: WOE_RS14120, WOE_RS08880

Subsystem: Peptide metabolism